Murein Recycling in an organism or community that the file does not name
Subsystem of SRR9205537.asm1 (Gibbons-Lab/2021_microbiome_course_data), a genome-scale metabolic model of an organism or community that the file does not name. It holds 26 reactions and 10 genes.
The model file names no subsystems; reactions are grouped by the subsystem or pathway that their identifiers have in BiGG, VMH, KEGG or MetaCyc, so a group may be only a fragment of its pathway.

1. L-alanyl-gamma-L-glutamate peptidase, EC 3.4.13.18
   L-alanine-L-glutamate + H2O => L-Alanine + L-Glutamate  (cytosol)
   Genes: k141_65_59
   Rhea 29335, 29336; MetaNetX MNXR101011

2. Murein D,D-endopeptidase (murein5px4p) (periplasm)
   H2O + Two disacharide linked murein units, pentapeptide crosslinked tetrapeptide (A2pm->D-ala) (middle of chain) => Two linked disacharide pentapeptide and tetrapeptide murein units (uncrosslinked, middle of chain)  (periplasm)
   Genes: k141_49_63
   MetaNetX MNXR101436

3. Murein D,D-endopeptidase (murein4px4px4p) (periplasm)
   H2O + Three disacharide linked murein units (tetrapeptide crosslinked tetrapeptide (A2pm->D-ala) & tetrapeptide corsslinked tetrapeptide (A2pm->D-ala)) (middle of chain) => Three disacharide linked murein units (tetrapeptide crosslinked tetrapeptide (A2pm->D-ala), one uncrosslinked tetrapaptide) (middle of chain)  (periplasm)
   Genes: k141_49_63
   MetaNetX MNXR143211

4. Murein lytic transglycosylase (murein4px4p4p) (periplasm)
   Three disacharide linked murein units (tetrapeptide crosslinked tetrapeptide (A2pm->D-ala), one uncrosslinked tetrapaptide) (middle of chain) => N-Acetyl-D-glucosamine(anhydrous)N-Acetylmuramyl-tetrapeptide + Two disacharide linked murein units, tetrapeptide corsslinked tetrapeptide (A2pm->D-ala) (middle of chain)  (periplasm)
   Genes: k141_37_177
   MetaNetX MNXR143248

5. N-Acetyl-D-glucosamine(anhydrous)N-Acetylmuramyl-tetrapeptide amidase (periplasm)
   N-Acetyl-D-glucosamine(anhydrous)N-Acetylmuramyl-tetrapeptide + H2O => L-alanine-D-glutamate-meso-2,6-diaminoheptanedioate-D-alanine + N-Acetyl-D-glucosamine(anhydrous)N-Acetylmuramic acid  (periplasm)
   Genes: k141_63_37
   MetaNetX MNXR95546

6. Tetrapeptide (LalaDgluMdapDala) transport via ABC system (periplasm)
   L-alanine-D-glutamate-meso-2,6-diaminoheptanedioate-D-alanine [periplasm] + ATP [cytosol] + H2O [cytosol] => L-alanine-D-glutamate-meso-2,6-diaminoheptanedioate-D-alanine [cytosol] + ADP [cytosol] + H+ [cytosol] + Phosphate [cytosol]
   MetaNetX MNXR95050

7. Tetrapeptide L,D-carboxypeptidase
   L-alanine-D-glutamate-meso-2,6-diaminoheptanedioate-D-alanine + H2O => L-alanine-D-glutamate-meso-2,6-diaminoheptanedioate + D-Alanine  (cytosol)
   Genes: k141_56_112
   MetaNetX MNXR95049

8. UDP-N-acetylmuramate:L-alanyl-gamma-D-glutamyl-meso-diaminopimelate ligase
   L-alanine-D-glutamate-meso-2,6-diaminoheptanedioate + ATP + UDP-N-acetylmuramate => ADP + H+ + Phosphate + UDP-N-acetylmuramoyl-L-alanyl-D-gamma-glutamyl-meso-2,6-diaminopimelate  (cytosol)
   Genes: k141_53_90
   MetaNetX MNXR143440

9. UDP-N-acetylmuramate:L-alanyl-gamma-D-glutamyl-meso-diaminopimelate-D-alanine ligase
   L-alanine-D-glutamate-meso-2,6-diaminoheptanedioate-D-alanine + ATP + UDP-N-acetylmuramate => ADP + H+ + Phosphate + UDP-N-acetylmuramoyl-L-alanyl-D-gamma-glutamyl-meso-2,6-diaminopimelate-D-alanine  (cytosol)
   Genes: k141_53_90
   MetaNetX MNXR143441

10. UDP-N-acetylmuramoyl-L-alanyl-D-gamma-glutamyl-meso-2,6-diaminopimelate-D-alanine L,D-carboxypeptidase
   H2O + UDP-N-acetylmuramoyl-L-alanyl-D-gamma-glutamyl-meso-2,6-diaminopimelate-D-alanine => D-Alanine + UDP-N-acetylmuramoyl-L-alanyl-D-gamma-glutamyl-meso-2,6-diaminopimelate  (cytosol)
   Genes: k141_56_112
   MetaNetX MNXR105116

11. GlcNAc-anhMurNAc tetrapeptide transport in via proton symport (periplasm)
   N-Acetyl-D-glucosamine(anhydrous)N-Acetylmuramyl-tetrapeptide [periplasm] + H+ [periplasm] => N-Acetyl-D-glucosamine(anhydrous)N-Acetylmuramyl-tetrapeptide [cytosol] + H+ [cytosol]
   MetaNetX MNXR95549

12. N-Acetyl-D-glucosamine(anhydrous)N-Acetylmuramyl-tetrapeptide amidase
   N-Acetyl-D-glucosamine(anhydrous)N-Acetylmuramyl-tetrapeptide + H2O => L-alanine-D-glutamate-meso-2,6-diaminoheptanedioate-D-alanine + N-Acetyl-D-glucosamine(anhydrous)N-Acetylmuramic acid  (cytosol)
   MetaNetX MNXR95546

13. N-Acetyl-D-glucosamine(anhydrous)N-Acetylmuramyl beta -1,4-N-acetylglucosaminidase
   N-Acetyl-D-glucosamine(anhydrous)N-Acetylmuramic acid + H2O => N-Acetyl-D-glucosamine + 1,6-anhydrous-N-Acetylmuramate  (cytosol)
   Genes: k141_18_27
   MetaNetX MNXR95550

14. N-acetylglucosamine kinase, EC 2.7.1.59
   N-Acetyl-D-glucosamine + ATP => N-Acetyl-D-glucosamine 6-phosphate + ADP + H+  (cytosol)
   Rhea 17417, 17418; KEGG R01201; MetaNetX MNXR95249

15. 1,6-anhydrous-N-Acetylmuramate kinase
   1,6-anhydrous-N-Acetylmuramate + ATP + H2O => N-acetylmuramate 6-phosphate + ADP + H+  (cytosol)
   MetaNetX MNXR95840

16. N-Acetyl-D-glucosamine(anhydrous)N-Acetylmuramyl-tetrapeptide L,D-carboxypeptidase
   N-Acetyl-D-glucosamine(anhydrous)N-Acetylmuramyl-tetrapeptide + H2O => D-Alanine + N-Acetyl-D-glucosamine(anhydrous)N-Acetylmuramyl-tripeptide  (cytosol)
   Genes: k141_56_112
   MetaNetX MNXR95547

17. N-Acetyl-D-glucosamine(anhydrous)N-Acetylmuramyl-tripeptide beta -1,4-N-acetylglucosaminidase
   N-Acetyl-D-glucosamine(anhydrous)N-Acetylmuramyl-tripeptide + H2O => N-Acetyl-D-glucosamine + 1,6-anhydrous-N-Acetylmuramyl-tripeptide  (cytosol)
   Genes: k141_18_27
   MetaNetX MNXR95544

18. Anhydrous-N-Acetylmuramyl-tripeptide amidase
   1,6-anhydrous-N-Acetylmuramyl-tripeptide + H2O => L-alanine-D-glutamate-meso-2,6-diaminoheptanedioate + 1,6-anhydrous-N-Acetylmuramate  (cytosol)
   MetaNetX MNXR95792

19. N-Acetyl-D-glucosamine(anhydrous)N-Acetylmuramyl-tetrapeptide beta -1,4-N-acetylglucosaminidase
   N-Acetyl-D-glucosamine(anhydrous)N-Acetylmuramyl-tetrapeptide + H2O => N-Acetyl-D-glucosamine + 1,6-anhydrous-N-Acetylmuramyl-tetrapeptide  (cytosol)
   Genes: k141_18_27
   MetaNetX MNXR95548

20. Anhydrous-N-Acetylmuramyl-tetrapeptide L,D-carboxypeptidase
   1,6-anhydrous-N-Acetylmuramyl-tetrapeptide + H2O => D-Alanine + 1,6-anhydrous-N-Acetylmuramyl-tripeptide  (cytosol)
   Genes: k141_56_112
   MetaNetX MNXR95794

21. Murein D,D-endopeptidase (murein4px4p) (periplasm)
   H2O + Two disacharide linked murein units, tetrapeptide corsslinked tetrapeptide (A2pm->D-ala) (middle of chain) => Two linked disacharide tetrapeptide murein units (uncrosslinked, middle of chain)  (periplasm)
   Genes: k141_49_63
   MetaNetX MNXR143210

22. Murein lytic transglycosylase (murein4p4p) (periplasm)
   Two linked disacharide tetrapeptide murein units (uncrosslinked, middle of chain) => 2 N-Acetyl-D-glucosamine(anhydrous)N-Acetylmuramyl-tetrapeptide  (periplasm)
   Genes: k141_37_177
   MetaNetX MNXR143245

23. Murein L,D-endopeptidase (murein5px3p) (periplasm)
   H2O + Two disacharide linked murein units, pentapeptide corsslinked tripeptide (A2pm->A2pm) (middle of chain) => Two linked disacharide pentapeptide and tripeptide murein units (uncrosslinked, middle of chain)  (periplasm)
   Genes: k141_16_75 or k141_25_47 or k141_32_165
   MetaNetX MNXR143243

24. Murein lytic transglycosylase (murein4p3p) (periplasm)
   Two linked disacharide tetrapeptide and tripeptide murein units (uncrosslinked, middle of chain) => N-Acetyl-D-glucosamine(anhydrous)N-Acetylmuramyl-tripeptide + N-Acetyl-D-glucosamine(anhydrous)N-Acetylmuramyl-tetrapeptide  (periplasm)
   Genes: k141_37_177
   MetaNetX MNXR143246

25. N-Acetyl-D-glucosamine(anhydrous)N-Acetylmuramyl-tripeptide amidase (periplasm)
   N-Acetyl-D-glucosamine(anhydrous)N-Acetylmuramyl-tripeptide + H2O => L-alanine-D-glutamate-meso-2,6-diaminoheptanedioate + N-Acetyl-D-glucosamine(anhydrous)N-Acetylmuramic acid  (periplasm)
   Genes: k141_63_37
   MetaNetX MNXR95543

26. Murein lytic transglycosylase (murein3p3p) (periplasm)
   Two linked disacharide tripeptide murein units (uncrosslinked, middle of chain) => 2 N-Acetyl-D-glucosamine(anhydrous)N-Acetylmuramyl-tripeptide  (periplasm)
   Genes: k141_37_177
   MetaNetX MNXR143247

Genes: k141_56_112, k141_63_37, k141_18_27, k141_65_59, k141_49_63, k141_16_75, k141_25_47, k141_32_165, k141_37_177, k141_53_90